Reactions with no subsystem in Komagataella phaffii GS115 (part 6 of 128)
Subsystem of modelPP_Inulinase (edkerk/pcSecYeastSpecies), a genome-scale metabolic model of Komagataella phaffii GS115. It holds 18092 reactions and 849 genes.

988. sorbitol-6-phosphate dehydrogenase (SBTPD_no_1_fwd)
   NAD+ + D-Sorbitol 6-phosphate → H+ + NADH + D-Fructose 6-phosphate  (cytoplasm)
   Genes: PAS_chr1-1_0490

989. glutamine-fructose-6-phosphate transaminase (GF6PTA_no_1_fwd)
   L-Glutamine + D-Fructose 6-phosphate → L-Glutamate + D-Glucosamine 6-phosphate  (cytoplasm)
   Genes: PAS_chr2-1_0626

990. glucosamine-6-phosphate deaminase (G6PDA_no_1_fwd)
   H2O + D-Glucosamine 6-phosphate → Ammonium + D-Fructose 6-phosphate  (cytoplasm)
   Genes: PAS_chr2-1_0626

991. mannose-6-phosphate isomerase (MAN6PI_no_1_rvs)
   D-Fructose 6-phosphate → D-Mannose 6-phosphate  (cytoplasm)
   Genes: PAS_chr3_1115

992. mannose 6-phosphate reductase (MN6PR)
   H+ + NADPH + D-Mannose 6-phosphate → NADP + D-Mannitol 1-phosphate  (cytoplasm)

993. mannose-1-phosphate phosphatase (MN1PP)
   H2O + D-Mannitol 1-phosphate → Phosphate + D-Mannitol  (cytoplasm)

994. mannitol dehydrogenase (MNDH)
   NAD+ + D-Mannitol → H+ + NADH + D-Mannose  (cytoplasm)

995. hexokinase (D-mannose:ATP) (HEX4_no_1_fwd)
   ATP + D-Mannose → H+ + ADP + D-Mannose 6-phosphate  (cytoplasm)
   Genes: PAS_chr3_1192

996. mannose-6-phosphate isomerase (MAN6PI_no_1_fwd)
   D-Mannose 6-phosphate → D-Fructose 6-phosphate  (cytoplasm)
   Genes: PAS_chr3_1115

997. phosphofructokinase (PFK_no_1_fwd)
   ATP + D-Fructose 6-phosphate → H+ + ADP + D-Fructose 1,6-bisphosphate  (cytoplasm)
   Genes: PAS_chr1-4_0047 and PAS_chr2-1_0402

998. fructose-bisphosphatase (FBP_no_1_fwd)
   H2O + D-Fructose 1,6-bisphosphate → Phosphate + D-Fructose 6-phosphate  (cytoplasm)
   Genes: PAS_chr3_0868

999. 6-phosphofructo-2-kinase (PFK26_no_1_fwd)
   ATP + D-Fructose 6-phosphate → H+ + ADP + beta-D-Fructose 2,6-bisphosphate  (cytoplasm)
   Genes: PAS_chr2-1_0870

1000. Fructose-2,6-bisphosphate 2-phosphatase (FBP26_no_1_fwd)
   H2O + beta-D-Fructose 2,6-bisphosphate → Phosphate + D-Fructose 6-phosphate  (cytoplasm)
   Genes: PAS_chr2-1_0110

1001. 6-phosphofructo-2-kinase (PFK26_no_2_fwd)
   ATP + D-Fructose 6-phosphate → H+ + ADP + beta-D-Fructose 2,6-bisphosphate  (cytoplasm)
   Genes: PAS_chr2-2_0060

1002. Fructose-2,6-bisphosphate 2-phosphatase (FBP26_no_2_fwd)
   H2O + beta-D-Fructose 2,6-bisphosphate → Phosphate + D-Fructose 6-phosphate  (cytoplasm)
   Genes: PAS_chr2-1_0870

1003. 6-phosphofructo-2-kinase (PFK26_no_3_fwd)
   ATP + D-Fructose 6-phosphate → H+ + ADP + beta-D-Fructose 2,6-bisphosphate  (cytoplasm)
   Genes: PAS_chr4_0266

1004. 6-phosphofructo-2-kinase (PFK26_no_4_fwd)
   ATP + D-Fructose 6-phosphate → H+ + ADP + beta-D-Fructose 2,6-bisphosphate  (cytoplasm)
   Genes: PAS_FragB_0064

1005. glucose-6-phosphate isomerase (PGI_no_1_rvs)
   D-Fructose 6-phosphate → alpha-D-Glucose 6-phosphate  (cytoplasm)
   Genes: PAS_chr3_0456

1006. 1D-myo-inositol-3-phosphate lyase (isomerizing) (MI3PS_no_1_fwd)
   alpha-D-Glucose 6-phosphate → 1D-myo-Inositol 3-phosphate  (cytoplasm)
   Genes: PAS_chr2-2_0113

1007. myo-inositol 3-phosphatase (MI3PP_no_1_fwd)
   H2O + 1D-myo-Inositol 3-phosphate → Phosphate + myo-Inositol  (cytoplasm)
   Genes: PAS_chr4_0730

1008. glucose 6-phosphate dehydrogenase (G6PDH2_no_1_fwd)
   NADP + alpha-D-Glucose 6-phosphate → H+ + NADPH + 6-phospho-D-glucono-1,5-lactone  (cytoplasm)
   Genes: PAS_chr2-1_0308

1009. 6-phosphogluconolactonase (PGL_no_1_fwd)
   H2O + 6-phospho-D-glucono-1,5-lactone → H+ + 6-Phospho-D-gluconate  (cytoplasm)
   Genes: PAS_chr1-1_0277

1010. phosphogluconate dehydrogenase (GND_no_1_fwd)
   NADP + 6-Phospho-D-gluconate → CO2 + NADPH + D-Ribulose 5-phosphate  (cytoplasm)
   Genes: PAS_chr3_0277

1011. 3,4-Dihydroxy-2-butanone-4-phosphate synthase (DB4PS_no_1_fwd)
   D-Ribulose 5-phosphate → H+ + Formate + 3,4-dihydroxy-2-butanone 4-phosphate  (cytoplasm)
   Genes: PAS_chr3_0167

1012. riboflavin synthase (RBFSa_no_1_fwd)
   4-(1-D-Ribitylamino)-5-aminouracil + 3,4-dihydroxy-2-butanone 4-phosphate → 2 H2O + Phosphate + 6,7-Dimethyl-8-(1-D-ribityl)lumazine  (cytoplasm)
   Genes: PAS_chr4_0081

1013. riboflavin synthase (RBFSb_no_1_fwd)
   2 6,7-Dimethyl-8-(1-D-ribityl)lumazine → 4-(1-D-Ribitylamino)-5-aminouracil + Riboflavin  (cytoplasm)
   Genes: PAS_chr4_0081

1014. riboflavin synthase (RBFSa_no_2_fwd)
   4-(1-D-Ribitylamino)-5-aminouracil + 3,4-dihydroxy-2-butanone 4-phosphate → 2 H2O + Phosphate + 6,7-Dimethyl-8-(1-D-ribityl)lumazine  (cytoplasm)
   Genes: PAS_chr3_1037

1015. riboflavin kinase (RBFK_no_1_fwd)
   Riboflavin + ATP → H+ + ADP + FMN  (cytoplasm)
   Genes: PAS_chr4_0996

1016. NAD(P)H-flavin oxidoreductase (FLDO_no_1_fwd)
   H+ + NADPH + FMN → NADP + Reduced FMN  (cytoplasm)
   Genes: PAS_chr3_0377

1017. NAD(P)H-flavin oxidoreductase (FLDO_no_2_fwd)
   H+ + NADPH + FMN → NADP + Reduced FMN  (cytoplasm)
   Genes: PAS_chr1-4_0139

1018. FMN adenylyltransferase (FMNAT_no_1_fwd)
   H+ + ATP + FMN → Diphosphate + FAD  (cytoplasm)
   Genes: PAS_chr1-3_0240

1019. ribulose 5-phosphate 3-epimerase (RPE_no_1_fwd)
   D-Ribulose 5-phosphate → D-Xylulose 5-phosphate  (cytoplasm)
   Genes: AT250_GQ_6803479

1020. ribulose 5-phosphate 3-epimerase (RPE_no_1_rvs)
   D-Xylulose 5-phosphate → D-Ribulose 5-phosphate  (cytoplasm)
   Genes: AT250_GQ_6803479

1021. ribulose 5-phosphate 3-epimerase (RPE_no_2_fwd)
   D-Ribulose 5-phosphate → D-Xylulose 5-phosphate  (cytoplasm)
   Genes: AT250_GQ_6804502

1022. ribulose 5-phosphate 3-epimerase (RPE_no_2_rvs)
   D-Xylulose 5-phosphate → D-Ribulose 5-phosphate  (cytoplasm)
   Genes: AT250_GQ_6804502

1023. ribose-5-phosphate isomerase (RPI_no_1_rvs)
   D-Ribulose 5-phosphate → alpha-D-Ribose 5-phosphate  (cytoplasm)
   Genes: PAS_chr4_0212

1024. phosphoribosylpyrophosphate synthetase (PRPPS_no_2_fwd)
   ATP + alpha-D-Ribose 5-phosphate → H+ + AMP + 5-Phospho-alpha-D-ribose 1-diphosphate  (cytoplasm)
   Genes: PAS_chr3_0062

1025. nicotinate-nucleotide diphosphorylase (carboxylating) (NNDPR_no_1_fwd)
   2 H+ + 5-Phospho-alpha-D-ribose 1-diphosphate + Quinolinate → Diphosphate + CO2 + Nicotinate D-ribonucleotide  (cytoplasm)
   Genes: PAS_chr3_0915

1026. phosphoribosylpyrophosphate synthetase (PRPPS_no_1_rvs)
   H+ + AMP + 5-Phospho-alpha-D-ribose 1-diphosphate → ATP + alpha-D-Ribose 5-phosphate  (cytoplasm)
   Genes: PAS_chr2-2_0174

1027. phosphoribosylpyrophosphate synthetase (PRPPS_no_3_fwd)
   ATP + alpha-D-Ribose 5-phosphate → H+ + AMP + 5-Phospho-alpha-D-ribose 1-diphosphate  (cytoplasm)
   Genes: PAS_chr1-1_0436

1028. phosphoribosylpyrophosphate synthetase (PRPPS_no_2_rvs)
   H+ + AMP + 5-Phospho-alpha-D-ribose 1-diphosphate → ATP + alpha-D-Ribose 5-phosphate  (cytoplasm)
   Genes: PAS_chr3_0062

1029. phosphoribosylpyrophosphate synthetase (PRPPS_no_4_fwd)
   ATP + alpha-D-Ribose 5-phosphate → H+ + AMP + 5-Phospho-alpha-D-ribose 1-diphosphate  (cytoplasm)
   Genes: PAS_chr1-1_0006

1030. phosphoribosylpyrophosphate synthetase (PRPPS_no_3_rvs)
   H+ + AMP + 5-Phospho-alpha-D-ribose 1-diphosphate → ATP + alpha-D-Ribose 5-phosphate  (cytoplasm)
   Genes: PAS_chr1-1_0436

1031. ribose-5-phosphate isomerase (RPI_no_1_fwd)
   alpha-D-Ribose 5-phosphate → D-Ribulose 5-phosphate  (cytoplasm)
   Genes: PAS_chr4_0212

1032. ribose-5-phosphate isomerase (RPI_no_2_rvs)
   D-Ribulose 5-phosphate → alpha-D-Ribose 5-phosphate  (cytoplasm)
   Genes: PAS_chr4_0213

1033. ribose-5-phosphate isomerase (RPI_no_2_fwd)
   alpha-D-Ribose 5-phosphate → D-Ribulose 5-phosphate  (cytoplasm)
   Genes: PAS_chr4_0213

1034. transketolase (TKT1_no_1_fwd)
   alpha-D-Ribose 5-phosphate + D-Xylulose 5-phosphate → Glyceraldehyde 3-phosphate + Sedoheptulose 7-phosphate  (cytoplasm)
   Genes: PAS_chr1-4_0150

1035. transketolase (TKT1_no_2_rvs)
   Glyceraldehyde 3-phosphate + Sedoheptulose 7-phosphate → alpha-D-Ribose 5-phosphate + D-Xylulose 5-phosphate  (cytoplasm)
   Genes: PAS_chr3_0834

1036. transketolase (TKT1_no_2_fwd)
   alpha-D-Ribose 5-phosphate + D-Xylulose 5-phosphate → Glyceraldehyde 3-phosphate + Sedoheptulose 7-phosphate  (cytoplasm)
   Genes: PAS_chr3_0834

1037. transketolase (TKT1_no_3_rvs)
   Glyceraldehyde 3-phosphate + Sedoheptulose 7-phosphate → alpha-D-Ribose 5-phosphate + D-Xylulose 5-phosphate  (cytoplasm)
   Genes: PAS_chr3_0832

1038. transketolase (TKT1_no_3_fwd)
   alpha-D-Ribose 5-phosphate + D-Xylulose 5-phosphate → Glyceraldehyde 3-phosphate + Sedoheptulose 7-phosphate  (cytoplasm)
   Genes: PAS_chr3_0832

1039. transketolase (TKT2_no_1_rvs)
   D-Fructose 6-phosphate + Glyceraldehyde 3-phosphate → D-Xylulose 5-phosphate + D-Erythrose 4-phosphate  (cytoplasm)
   Genes: PAS_chr1-4_0150

1040. transketolase (TKT2_no_1_fwd)
   D-Xylulose 5-phosphate + D-Erythrose 4-phosphate → D-Fructose 6-phosphate + Glyceraldehyde 3-phosphate  (cytoplasm)
   Genes: PAS_chr1-4_0150

1041. transketolase (TKT2_no_2_rvs)
   D-Fructose 6-phosphate + Glyceraldehyde 3-phosphate → D-Xylulose 5-phosphate + D-Erythrose 4-phosphate  (cytoplasm)
   Genes: PAS_chr3_0834

1042. transketolase (TKT2_no_2_fwd)
   D-Xylulose 5-phosphate + D-Erythrose 4-phosphate → D-Fructose 6-phosphate + Glyceraldehyde 3-phosphate  (cytoplasm)
   Genes: PAS_chr3_0834

1043. transketolase (TKT2_no_3_rvs)
   D-Fructose 6-phosphate + Glyceraldehyde 3-phosphate → D-Xylulose 5-phosphate + D-Erythrose 4-phosphate  (cytoplasm)
   Genes: PAS_chr3_0832

1044. transketolase (TKT2_no_3_fwd)
   D-Xylulose 5-phosphate + D-Erythrose 4-phosphate → D-Fructose 6-phosphate + Glyceraldehyde 3-phosphate  (cytoplasm)
   Genes: PAS_chr3_0832

1045. triose-phosphate isomerase (TPI_no_1_rvs)
   Glyceraldehyde 3-phosphate → Dihydroxyacetone phosphate  (cytoplasm)
   Genes: PAS_chr3_0951

1046. glycerol 3-phosphate acyltransferase (glycerone phosphate), yeast-specific (GAT2_PP_no_1_fwd)
   Dihydroxyacetone phosphate + Average acyl-CoA → CoA + 1-Acyl-glycerone 3-phosphate, yeast-specific  (cytoplasm)
   Genes: PAS_chr1-3_0081

1047. acyldihydroxyacetonephosphate reductase, yeast-specific (ADHAPR_PP_no_1_fwd)
   H+ + NADPH + 1-Acyl-glycerone 3-phosphate, yeast-specific → NADP + 1-Acyl-sn-glycerol 3-phosphate  (cytoplasm)
   Genes: PAS_chr2-2_0063

1048. glycerol 3-phosphate acyltransferase (glycerone phosphate), yeast-specific (GAT2_PP_no_2_fwd)
   Dihydroxyacetone phosphate + Average acyl-CoA → CoA + 1-Acyl-glycerone 3-phosphate, yeast-specific  (cytoplasm)
   Genes: PAS_chr3_0073

1049. triose-phosphate isomerase (TPI_no_1_fwd)
   Dihydroxyacetone phosphate → Glyceraldehyde 3-phosphate  (cytoplasm)
   Genes: PAS_chr3_0951

1050. phosphofructokinase (s7p) (PFK_3_no_1_fwd)
   ATP + Sedoheptulose 7-phosphate → H+ + ADP + Sedoheptulose 1,7-bisphosphate  (cytoplasm)
   Genes: PAS_chr1-4_0047 and PAS_chr2-1_0402

1051. phosphoribosylpyrophosphate synthetase (PRPPS_no_4_rvs)
   H+ + AMP + 5-Phospho-alpha-D-ribose 1-diphosphate → ATP + alpha-D-Ribose 5-phosphate  (cytoplasm)
   Genes: PAS_chr1-1_0006

1052. uracil phosphoribosyltransferase (UPPRT_no_1_fwd)
   5-Phospho-alpha-D-ribose 1-diphosphate + Uracil → Diphosphate + UMP  (cytoplasm)
   Genes: PAS_chr1-1_0262

1053. 6-phosphogluconolactonase (PGL_no_2_fwd)
   H2O + 6-phospho-D-glucono-1,5-lactone → H+ + 6-Phospho-D-gluconate  (cytoplasm)
   Genes: PAS_chr3_1126

1054. glucose-6-phosphate isomerase (PGI_no_1_fwd)
   alpha-D-Glucose 6-phosphate → D-Fructose 6-phosphate  (cytoplasm)
   Genes: PAS_chr3_0456

1055. phosphoglucomutase (PGMT_no_1_rvs)
   alpha-D-Glucose 6-phosphate → alpha-D-Glucose 1-phosphate  (cytoplasm)
   Genes: PAS_chr1-4_0264

1056. phosphoglucomutase (PGMT_no_1_fwd)
   alpha-D-Glucose 1-phosphate → alpha-D-Glucose 6-phosphate  (cytoplasm)
   Genes: PAS_chr1-4_0264

1057. phosphoglucomutase (PGMT_no_2_rvs)
   alpha-D-Glucose 6-phosphate → alpha-D-Glucose 1-phosphate  (cytoplasm)
   Genes: PAS_chr2-1_0771

1058. phosphoglucomutase (PGMT_no_2_fwd)
   alpha-D-Glucose 1-phosphate → alpha-D-Glucose 6-phosphate  (cytoplasm)
   Genes: PAS_chr2-1_0771

1059. alpha,alpha-trehalose-phosphate synthase (UDP-forming) (TRE6PS_no_1_fwd)
   UDP-glucose + alpha-D-Glucose 6-phosphate → H+ + UDP + alpha,alpha'-Trehalose 6-phosphate  (cytoplasm)
   Genes: PAS_c131_0017 and PAS_chr1-3_0054 and PAS_chr2-1_0739

1060. trehalose-phosphatase (TRE6PP_no_1_fwd)
   H2O + alpha,alpha'-Trehalose 6-phosphate → Phosphate + Trehalose  (cytoplasm)
   Genes: PAS_c131_0017 and PAS_chr1-3_0054 and PAS_chr2-1_0739

1061. alpha,alpha-trehalase (TREH_no_1_fwd)
   H2O + Trehalose → 2 D-Glucose  (cytoplasm)
   Genes: PAS_chr4_0816

1062. Glucokinase (GLUK_no_1_fwd)
   D-Glucose + ATP → H+ + ADP + beta-D-glucose 6-phosphate  (cytoplasm)
   Genes: PAS_chr4_0624

1063. hexokinase (D-glucose:ATP) (HEX1_no_1_fwd)
   D-Glucose + ATP → H+ + ADP + alpha-D-Glucose 6-phosphate  (cytoplasm)
   Genes: PAS_chr3_1192

1064. hexokinase (D-glucose:ATP) (HEX1_no_2_fwd)
   D-Glucose + ATP → H+ + ADP + alpha-D-Glucose 6-phosphate  (cytoplasm)
   Genes: PAS_chr4_0624

1065. hexokinase (D-glucose:ATP) (HEX1_no_3_fwd)
   D-Glucose + ATP → H+ + ADP + alpha-D-Glucose 6-phosphate  (cytoplasm)
   Genes: PAS_chr1-4_0447

1066. hexokinase (D-glucose:ATP) (HEX1_no_4_fwd)
   D-Glucose + ATP → H+ + ADP + alpha-D-Glucose 6-phosphate  (cytoplasm)
   Genes: PAS_chr1-4_0561

1067. phosphomannomutase (PMANM_no_1_rvs)
   D-Mannose 6-phosphate → D-Mannose 1-phosphate  (cytoplasm)
   Genes: PAS_chr2-2_0053

1068. mannose-1-phosphate guanylyltransferase (GDP) (MAN1PT2_no_1_fwd)
   H+ + GDP + D-Mannose 1-phosphate → Phosphate + GDP-D-mannose  (cytoplasm)
   Genes: PAS_chr2-1_0093

1069. mannose-1-phosphate guanylyltransferase (GDP) (MAN1PT2_no_1_rvs)
   Phosphate + GDP-D-mannose → H+ + GDP + D-Mannose 1-phosphate  (cytoplasm)
   Genes: PAS_chr2-1_0093

1070. mannose-1-phosphate guanylyltransferase (GDP) (MAN1PT2_no_2_fwd)
   H+ + GDP + D-Mannose 1-phosphate → Phosphate + GDP-D-mannose  (cytoplasm)
   Genes: PAS_chr3_0870

1071. mannose-1-phosphate guanylyltransferase (GDP) (MAN1PT2_no_2_rvs)
   Phosphate + GDP-D-mannose → H+ + GDP + D-Mannose 1-phosphate  (cytoplasm)
   Genes: PAS_chr3_0870

1072. mannose-1-phosphate guanylyltransferase (MAN1PT_no_1_fwd)
   H+ + GTP + D-Mannose 1-phosphate → Diphosphate + GDP-D-mannose  (cytoplasm)
   Genes: PAS_chr2-1_0093

1073. mannose-1-phosphate guanylyltransferase (MAN1PT_no_2_fwd)
   H+ + GTP + D-Mannose 1-phosphate → Diphosphate + GDP-D-mannose  (cytoplasm)
   Genes: PAS_chr3_0870

1074. phosphomannomutase (PMANM_no_1_fwd)
   D-Mannose 1-phosphate → D-Mannose 6-phosphate  (cytoplasm)
   Genes: PAS_chr2-2_0053

1075. hexokinase (D-mannose:ATP) (HEX4_no_2_fwd)
   ATP + D-Mannose → H+ + ADP + D-Mannose 6-phosphate  (cytoplasm)
   Genes: PAS_chr4_0624

1076. hexokinase (D-mannose:ATP) (HEX4_no_3_fwd)
   ATP + D-Mannose → H+ + ADP + D-Mannose 6-phosphate  (cytoplasm)
   Genes: PAS_chr1-4_0447

1077. hexokinase (D-mannose:ATP) (HEX4_no_4_fwd)
   ATP + D-Mannose → H+ + ADP + D-Mannose 6-phosphate  (cytoplasm)
   Genes: PAS_chr1-4_0561

1078. hexokinase (D-fructose:ATP) (HEX7_no_2_fwd)
   ATP + D-Fructose → H+ + ADP + D-Fructose 6-phosphate  (cytoplasm)
   Genes: PAS_chr4_0624

1079. hexokinase (D-fructose:ATP) (HEX7_no_3_fwd)
   ATP + D-Fructose → H+ + ADP + D-Fructose 6-phosphate  (cytoplasm)
   Genes: PAS_chr1-4_0447

1080. hexokinase (D-fructose:ATP) (HEX7_no_4_fwd)
   ATP + D-Fructose → H+ + ADP + D-Fructose 6-phosphate  (cytoplasm)
   Genes: PAS_chr1-4_0561

1081. D-Glucitol:NAD+ 2-oxidoreductase (SBTK6_no_1_fwd)
   ATP + D-Sorbitol → H+ + ADP + D-Sorbitol 6-phosphate  (cytoplasm)
   Genes: PAS_chr3_1192

1082. D-Glucitol:NAD+ 2-oxidoreductase (SBTK6_no_2_fwd)
   ATP + D-Sorbitol → H+ + ADP + D-Sorbitol 6-phosphate  (cytoplasm)
   Genes: PAS_chr4_0624

1083. D-Glucitol:NAD+ 2-oxidoreductase (SBTK6_no_3_fwd)
   ATP + D-Sorbitol → H+ + ADP + D-Sorbitol 6-phosphate  (cytoplasm)
   Genes: PAS_chr1-4_0447

1084. D-Glucitol:NAD+ 2-oxidoreductase (SBTK6_no_4_fwd)
   ATP + D-Sorbitol → H+ + ADP + D-Sorbitol 6-phosphate  (cytoplasm)
   Genes: PAS_chr1-4_0561

1085. Endo-1,3-beta-glucan glucohydrase (13BGH_no_2_fwd)
   H2O + 1,3-beta-D-Glucan → D-Glucose  (cytoplasm)
   Genes: PAS_chr2-1_0454

1086. Endo-1,3-beta-glucan glucohydrase (13BGH_no_3_fwd)
   H2O + 1,3-beta-D-Glucan → D-Glucose  (cytoplasm)
   Genes: PAS_chr4_0692

1087. Endo-1,3-beta-glucan glucohydrase (13BGH_no_4_fwd)
   H2O + 1,3-beta-D-Glucan → D-Glucose  (cytoplasm)
   Genes: PAS_chr1-4_0426

1088. 1,3-beta-glucan synthase (13GS_no_2_fwd)
   UDP-glucose → H+ + UDP + 1,3-beta-D-Glucan  (cytoplasm)
   Genes: PAS_chr1-3_0225 and PAS_chr3_0602

1089. 1,3-beta-glucan synthase (13GS_no_3_fwd)
   UDP-glucose → H+ + UDP + 1,3-beta-D-Glucan  (cytoplasm)
   Genes: PAS_chr2-1_0263 and PAS_chr3_0602

1090. 1,3-beta-glucan synthase (13GS_no_4_fwd)
   UDP-glucose → H+ + UDP + 1,3-beta-D-Glucan  (cytoplasm)
   Genes: PAS_chr2-1_0661 and PAS_chr3_0602

1091. 1,3-beta-glucan synthase (13GS_no_5_fwd)
   UDP-glucose → H+ + UDP + 1,3-beta-D-Glucan  (cytoplasm)
   Genes: PAS_chr1-3_0226

1092. 1,3-beta-glucan synthase (13GS_no_6_fwd)
   UDP-glucose → H+ + UDP + 1,3-beta-D-Glucan  (cytoplasm)
   Genes: PAS_chr3_0184

1093. UTP-glucose-1-phosphate uridylyltransferase (GALU_no_1_rvs)
   Diphosphate + UDP-glucose → H+ + UTP + alpha-D-Glucose 1-phosphate  (cytoplasm)
   Genes: PAS_chr1-3_0122

1094. nucleoside-diphosphate kinase (ATP:UDP) (NDPK2_no_1_rvs)
   ADP + UTP → ATP + UDP  (cytoplasm)
   Genes: PAS_chr2-2_0059

1095. UTP diphosphohydrolase (UTPH1_no_1_fwd)
   2 H2O + UTP → 2 H+ + 2 Phosphate + UMP  (cytoplasm)
   Genes: PAS_chr1-1_0063

1096. UTP diphosphohydrolase (UTPH1_no_2_fwd)
   2 H2O + UTP → 2 H+ + 2 Phosphate + UMP  (cytoplasm)
   Genes: PAS_chr3_1255

1097. glycogen synthase (UDPGlc) (GLCS2_no_1_fwd)
   UDP-glucose → H+ + UDP + Glycogen  (cytoplasm)
   Genes: PAS_chr4_0847

1098. glucan 1,4-alpha-glucosidase (GLCGSD_no_1_fwd)
   H2O + Glycogen → D-Glucose  (cytoplasm)
   Genes: PAS_chr4_0579

1099. glucan 1,4-alpha-glucosidase (GLCGSD_no_2_fwd)
   H2O + Glycogen → D-Glucose  (cytoplasm)
   Genes: PAS_chr2-2_0437

1100. glycogen phosphorylase (GLCP_no_1_fwd)
   Phosphate + Glycogen → alpha-D-Glucose 1-phosphate  (cytoplasm)
   Genes: PAS_chr2-1_0173

1101. glycogen synthase (UDPGlc) (GLCS2_no_2_fwd)
   UDP-glucose → H+ + UDP + Glycogen  (cytoplasm)
   Genes: PAS_chr3_0781

1102. UDP-glucose:ergosterol glucosyltransferase (ERGSTGLCT_no_1_fwd)
   UDP-glucose + Ergosterol → H+ + UDP + ergosterol 3-beta-D-glucoside  (cytoplasm)
   Genes: PAS_chr4_0167

1103. CDP-Diacylglycerol synthetase, yeast-specific (DASYN_PP_no_1_rvs)
   Diphosphate + CDP-diacylglycerol → H+ + CTP + Phosphatidate, yeast-specific  (cytoplasm)
   Genes: PAS_chr2-2_0044

1104. phosphatidylserine synthase, yeast-specific (PSERS_PP_no_1_fwd)
   L-Serine + CDP-diacylglycerol → H+ + CMP + phosphatidylserine, yeast-specific  (cytoplasm)
   Genes: PAS_chr1-1_0420

1105. Phosphatidylethanolamine ethanolaminephosphohydrolase (PEH_no_1_fwd)
   H2O + phosphatidylethanolamine, yeast-specific → H+ + Ethanolamine phosphate + 1,2-Diacylglycerol, yeast-specific  (cytoplasm)
   Genes: PAS_chr4_0700

1106. Ethanolaminephosphotransferase, yeast-specific (ETHAPT_PP_no_1_rvs)
   H+ + CMP + phosphatidylethanolamine, yeast-specific → 1,2-Diacylglycerol, yeast-specific + CDP-ethanolamine  (cytoplasm)
   Genes: PAS_chr2-2_0357

1107. phosphatidylethanolamine N-methyltransferase, yeast-specific (PETOHM_PP_no_1_fwd)
   S-Adenosyl-L-methionine + phosphatidylethanolamine, yeast-specific → H+ + S-Adenosyl-L-homocysteine + Phosphatidyl-N-methylethanolamine, yeast-specific  (cytoplasm)
   Genes: PAS_chr1-4_0093

1108. methylene-fatty-acyl-phospholipid synthase, yeast-specific (MFAPS_PP_no_1_fwd)
   S-Adenosyl-L-methionine + Phosphatidyl-N-methylethanolamine, yeast-specific → H+ + S-Adenosyl-L-homocysteine + Phosphatidyl-N-dimethylethanolamine  (cytoplasm)
   Genes: PAS_chr3_0859

1109. Phosphatidyl-N-methylethanolamine N-methyltransferase, yeast-specific (PMETM_PP_no_1_fwd)
   S-Adenosyl-L-methionine + Phosphatidyl-N-dimethylethanolamine → H+ + S-Adenosyl-L-homocysteine + Phosphatidylcholine, yeast-specific  (cytoplasm)
   Genes: PAS_chr3_0859

1110. phospholipase D, yeast-specific (PLD_PP_no_1_fwd)
   H2O + Phosphatidylcholine, yeast-specific → H+ + Choline + Phosphatidate, yeast-specific  (cytoplasm)
   Genes: PAS_chr3_0646

1111. Phosphatidyl-N-methylethanolamine N-methyltransferase, yeast-specific (PMETM_PP_no_2_fwd)
   S-Adenosyl-L-methionine + Phosphatidyl-N-dimethylethanolamine → H+ + S-Adenosyl-L-homocysteine + Phosphatidylcholine, yeast-specific  (cytoplasm)
   Genes: PAS_chr1-4_0093

1112. methylene-fatty-acyl-phospholipid synthase, yeast-specific (MFAPS_PP_no_2_fwd)
   S-Adenosyl-L-methionine + Phosphatidyl-N-methylethanolamine, yeast-specific → H+ + S-Adenosyl-L-homocysteine + Phosphatidyl-N-dimethylethanolamine  (cytoplasm)
   Genes: PAS_chr1-4_0093

1113. glutamyl-tRNA(Gln) amidotransferase (GLNTRAT_no_1_fwd)
   H2O + L-Glutamine + ATP + L-Glutamyl-tRNA(Gln) → H+ + Phosphate + L-Glutamate + ADP + L-Glutaminyl-tRNA(Gln)  (cytoplasm)
   Genes: PAS_chr2-1_0400

1114. r_PAS_FragB_0064_peptide_translation
   1430 H2O + 715 ATP + 715 GTP + 12 L-Tyrosyl-tRNA(Tyr) + 27 L-Alanyl-tRNA(Ala) + 20 L-Arginyl-tRNA(Arg) + 17 L-Asparaginyl-tRNA(Asn) + 4 L-Cysteinyl-tRNA(Cys) + 15 L-Glutaminyl-tRNA(Gln) + 12 Glycyl-tRNA(Gly) + 6 L-Histidyl-tRNA(His) + 17 L-Isoleucyl-tRNA(Ile) + 33 L-Leucyl-tRNA(Leu) + 16 L-Lysine-tRNA (Lys) + 7 L-Methionyl-tRNA (Met) + 20 L-Phenylalanyl-tRNA(Phe) + 14 L-Prolyl-tRNA(Pro) + 37 L-Seryl-tRNA(Ser) + 34 L-Threonyl-tRNA(Thr) + L-Tryptophanyl-tRNA(Trp) + 24 L-Valyl-tRNA(Val) + 18 L-Aspartyl-tRNA(Asp) + 23 L-Glutamyl-tRNA(Glu) → 1430 H+ + 1430 Phosphate + 715 ADP + 715 GDP + 12 tRNA(Tyr) + 27 tRNA(Ala) + 20 tRNA(Arg) + 17 tRNA(Asn) + 4 tRNA(Cys) + 15 tRNA(Gln) + 12 tRNA(Gly) + 6 tRNA(His) + 17 tRNA(Ile) + 33 tRNA(Leu) + 16 tRNA(Lys) + 7 tRNA(Met) + 20 tRNA(Phe) + 14 tRNA(Pro) + 37 tRNA(Ser) + 34 tRNA(Thr) + tRNA(Trp) + 24 tRNA(Val) + 18 tRNA(Asp) + 23 tRNA (Glu) + PAS_FragB_0064_peptide  (cytoplasm)

1115. PAS_FragB_0064 folding into c (PAS_FragB_0064_folding_c)
   PAS_FragB_0064_peptide → PAS_FragB_0064_folding  (cytoplasm)

1116. PFK26_no_4_fwd_complex_formation
   PAS_FragB_0064_folding → PFK26_no_4_fwd_complex  (cytoplasm)

1117. PAS_FragB_0064 Misfolding (PAS_FragB_0064_misfold_c)
   PAS_FragB_0064_folding → PAS_FragB_0064_misfolding  (cytoplasm)

1118. PAS_FragB_0064 Misfolding (PAS_FragB_0064_degradation_misfolding_c)
   PAS_FragB_0064_misfolding → PAS_FragB_0064_subunit  (cytoplasm)

1119. r_PAS_FragB_0064_subunit_degradation
   462 H2O + 462 ATP + PAS_FragB_0064_subunit → 462 H+ + 462 Phosphate + 15 L-Glutamine + 23 L-Glutamate + 462 ADP + 7 L-Methionine + 37 L-Serine + 27 L-Alanine + 18 L-Aspartate + 12 Glycine + 17 L-Asparagine + 20 L-Arginine + L-Tryptophan + 20 L-Phenylalanine + 16 L-Lysine + 12 L-Tyrosine + 34 L-Threonine + 4 L-Cysteine + 33 L-Leucine + 6 L-Histidine + 24 L-Valine + 14 L-Proline + 17 L-Isoleucine  (cytoplasm)

1120. Asp-tRNA(Asn):L-glutamine amido-ligase (ADP-forming) (ASPTRNAQL_no_1_fwd)
   H2O + L-Glutamine + ATP + L-Aspartyl-tRNA(Asn) → Phosphate + L-Glutamate + ADP + L-Asparaginyl-tRNA(Asn)  (cytoplasm)
   Genes: PAS_chr2-1_0400

1121. r_PAS_FragD_0026_peptide_translation
   3326 H2O + 1663 ATP + 1663 GTP + 15 L-Tyrosyl-tRNA(Tyr) + 71 L-Alanyl-tRNA(Ala) + 48 L-Arginyl-tRNA(Arg) + 36 L-Asparaginyl-tRNA(Asn) + 5 L-Cysteinyl-tRNA(Cys) + 26 L-Glutaminyl-tRNA(Gln) + 61 Glycyl-tRNA(Gly) + 9 L-Histidyl-tRNA(His) + 60 L-Isoleucyl-tRNA(Ile) + 72 L-Leucyl-tRNA(Leu) + 50 L-Lysine-tRNA (Lys) + 22 L-Methionyl-tRNA (Met) + 32 L-Phenylalanyl-tRNA(Phe) + 41 L-Prolyl-tRNA(Pro) + 53 L-Seryl-tRNA(Ser) + 37 L-Threonyl-tRNA(Thr) + L-Tryptophanyl-tRNA(Trp) + 56 L-Valyl-tRNA(Val) + 71 L-Aspartyl-tRNA(Asp) + 65 L-Glutamyl-tRNA(Glu) → 3326 H+ + 3326 Phosphate + 1663 ADP + 1663 GDP + 15 tRNA(Tyr) + 71 tRNA(Ala) + 48 tRNA(Arg) + 36 tRNA(Asn) + 5 tRNA(Cys) + 26 tRNA(Gln) + 61 tRNA(Gly) + 9 tRNA(His) + 60 tRNA(Ile) + 72 tRNA(Leu) + 50 tRNA(Lys) + 22 tRNA(Met) + 32 tRNA(Phe) + 41 tRNA(Pro) + 53 tRNA(Ser) + 37 tRNA(Thr) + tRNA(Trp) + 56 tRNA(Val) + 71 tRNA(Asp) + 65 tRNA (Glu) + PAS_FragD_0026_peptide  (cytoplasm)

1122. PAS_FragD_0026 folding into c (PAS_FragD_0026_folding_c)
   PAS_FragD_0026_peptide → PAS_FragD_0026_folding  (cytoplasm)

1123. NTP1er_no_4_fwd_complex_formation
   PAS_FragD_0026_folding → NTP1er_no_4_fwd_complex  (cytoplasm)

1124. PAS_FragD_0026 Misfolding (PAS_FragD_0026_misfold_c)
   PAS_FragD_0026_folding → PAS_FragD_0026_misfolding  (cytoplasm)

1125. PAS_FragD_0026 Misfolding (PAS_FragD_0026_degradation_misfolding_c)
   PAS_FragD_0026_misfolding → PAS_FragD_0026_subunit  (cytoplasm)

1126. r_PAS_FragD_0026_subunit_degradation
   1079 H2O + 1079 ATP + PAS_FragD_0026_subunit → 1079 H+ + 1079 Phosphate + 26 L-Glutamine + 65 L-Glutamate + 1079 ADP + 22 L-Methionine + 53 L-Serine + 71 L-Alanine + 71 L-Aspartate + 61 Glycine + 36 L-Asparagine + 48 L-Arginine + L-Tryptophan + 32 L-Phenylalanine + 50 L-Lysine + 15 L-Tyrosine + 37 L-Threonine + 5 L-Cysteine + 72 L-Leucine + 9 L-Histidine + 56 L-Valine + 41 L-Proline + 60 L-Isoleucine  (cytoplasm)

1127. anthranilate synthase (ANS_no_1_fwd)
   L-Glutamine + chorismate → H+ + L-Glutamate + Pyruvate + Anthranilate  (cytoplasm)
   Genes: PAS_chr3_0962

1128. anthranilate synthase (ANS_no_2_fwd)
   L-Glutamine + chorismate → H+ + L-Glutamate + Pyruvate + Anthranilate  (cytoplasm)
   Genes: PAS_chr2-1_0158

1129. anthranilate synthase (ANS_no_3_fwd)
   L-Glutamine + chorismate → H+ + L-Glutamate + Pyruvate + Anthranilate  (cytoplasm)
   Genes: PAS_chr2-2_0075

1130. hnRNP arginine N-methyltransferase (ARMT_no_1_fwd)
   S-Adenosyl-L-methionine + L-Histidine → H+ + S-Adenosyl-L-homocysteine + N(pai)-Methyl-L-histidine  (cytoplasm)
   Genes: PAS_chr1-3_0033

1131. Isoleucyl-tRNA synthetase (ILETRS_no_1_fwd)
   ATP + L-Isoleucine + tRNA(Ile) → Diphosphate + AMP + L-Isoleucyl-tRNA(Ile)  (cytoplasm)
   Genes: PAS_chr4_0709

1132. r_PAS_c034_0014_peptide_translation
   1682 H2O + 841 ATP + 841 GTP + 12 L-Tyrosyl-tRNA(Tyr) + 34 L-Alanyl-tRNA(Ala) + 26 L-Arginyl-tRNA(Arg) + 11 L-Asparaginyl-tRNA(Asn) + L-Cysteinyl-tRNA(Cys) + 20 L-Glutaminyl-tRNA(Gln) + 29 Glycyl-tRNA(Gly) + 12 L-Histidyl-tRNA(His) + 19 L-Isoleucyl-tRNA(Ile) + 38 L-Leucyl-tRNA(Leu) + 25 L-Lysine-tRNA (Lys) + 2 L-Methionyl-tRNA (Met) + 25 L-Phenylalanyl-tRNA(Phe) + 25 L-Prolyl-tRNA(Pro) + 31 L-Seryl-tRNA(Ser) + 23 L-Threonyl-tRNA(Thr) + 6 L-Tryptophanyl-tRNA(Trp) + 25 L-Valyl-tRNA(Val) + 27 L-Aspartyl-tRNA(Asp) + 29 L-Glutamyl-tRNA(Glu) → 1682 H+ + 1682 Phosphate + 841 ADP + 841 GDP + 12 tRNA(Tyr) + 34 tRNA(Ala) + 26 tRNA(Arg) + 11 tRNA(Asn) + tRNA(Cys) + 20 tRNA(Gln) + 29 tRNA(Gly) + 12 tRNA(His) + 19 tRNA(Ile) + 38 tRNA(Leu) + 25 tRNA(Lys) + 2 tRNA(Met) + 25 tRNA(Phe) + 25 tRNA(Pro) + 31 tRNA(Ser) + 23 tRNA(Thr) + 6 tRNA(Trp) + 25 tRNA(Val) + 27 tRNA(Asp) + 29 tRNA (Glu) + PAS_c034_0014_peptide  (cytoplasm)

1133. PAS_c034_0014 folding into c (PAS_c034_0014_folding_c)
   PAS_c034_0014_peptide → PAS_c034_0014_folding  (cytoplasm)

1134. TAUDO_no_3_fwd_complex_formation
   PAS_c034_0014_folding → TAUDO_no_3_fwd_complex  (cytoplasm)

1135. PAS_c034_0014 Misfolding (PAS_c034_0014_misfold_c)
   PAS_c034_0014_folding → PAS_c034_0014_misfolding  (cytoplasm)

1136. PAS_c034_0014 Misfolding (PAS_c034_0014_degradation_misfolding_c)
   PAS_c034_0014_misfolding → PAS_c034_0014_subunit  (cytoplasm)

1137. r_PAS_c034_0014_subunit_degradation
   544 H2O + 544 ATP + PAS_c034_0014_subunit → 544 H+ + 544 Phosphate + 20 L-Glutamine + 29 L-Glutamate + 544 ADP + 2 L-Methionine + 31 L-Serine + 34 L-Alanine + 27 L-Aspartate + 29 Glycine + 11 L-Asparagine + 26 L-Arginine + 6 L-Tryptophan + 25 L-Phenylalanine + 25 L-Lysine + 12 L-Tyrosine + 23 L-Threonine + L-Cysteine + 38 L-Leucine + 12 L-Histidine + 25 L-Valine + 25 L-Proline + 19 L-Isoleucine  (cytoplasm)

1138. Leucyl-tRNA synthetase (LEUTRS_no_1_fwd)
   ATP + L-Leucine + tRNA(Leu) → Diphosphate + AMP + L-Leucyl-tRNA(Leu)  (cytoplasm)
   Genes: PAS_chr4_0393

1139. r_PAS_c034_0024_peptide_translation
   2538 H2O + 1269 ATP + 1269 GTP + 28 L-Tyrosyl-tRNA(Tyr) + 49 L-Alanyl-tRNA(Ala) + 34 L-Arginyl-tRNA(Arg) + 28 L-Asparaginyl-tRNA(Asn) + 6 L-Cysteinyl-tRNA(Cys) + 18 L-Glutaminyl-tRNA(Gln) + 37 Glycyl-tRNA(Gly) + 9 L-Histidyl-tRNA(His) + 51 L-Isoleucyl-tRNA(Ile) + 58 L-Leucyl-tRNA(Leu) + 29 L-Lysine-tRNA (Lys) + 19 L-Methionyl-tRNA (Met) + 40 L-Phenylalanyl-tRNA(Phe) + 24 L-Prolyl-tRNA(Pro) + 44 L-Seryl-tRNA(Ser) + 33 L-Threonyl-tRNA(Thr) + 24 L-Tryptophanyl-tRNA(Trp) + 34 L-Valyl-tRNA(Val) + 28 L-Aspartyl-tRNA(Asp) + 41 L-Glutamyl-tRNA(Glu) → 2538 H+ + 2538 Phosphate + 1269 ADP + 1269 GDP + 28 tRNA(Tyr) + 49 tRNA(Ala) + 34 tRNA(Arg) + 28 tRNA(Asn) + 6 tRNA(Cys) + 18 tRNA(Gln) + 37 tRNA(Gly) + 9 tRNA(His) + 51 tRNA(Ile) + 58 tRNA(Leu) + 29 tRNA(Lys) + 19 tRNA(Met) + 40 tRNA(Phe) + 24 tRNA(Pro) + 44 tRNA(Ser) + 33 tRNA(Thr) + 24 tRNA(Trp) + 34 tRNA(Val) + 28 tRNA(Asp) + 41 tRNA (Glu) + PAS_c034_0024_peptide  (cytoplasm)

1140. PAS_c034_0024_Post_translation_PSTA_sec_RAC_complex
   PAS_c034_0024_peptide → PAS_c034_0024_translocate_1  (cytoplasm)

1141. PAS_c034_0024_Post_translation_PSTA_sec_Ssa1_Ydj1_Snl1_complex
   H2O + ATP + PAS_c034_0024_translocate_1 → H+ + Phosphate + ADP + PAS_c034_0024_translocate_2  (cytoplasm)

1142. PAS_c034_0024_Post_translation_PSTA_sec_SEC61SEC63C_complex
   PAS_c034_0024_translocate_2 → PAS_c034_0024_translocate_3  (cytoplasm)

1143. Lysyl-tRNA synthetase (LYSTRS_no_1_fwd)
   ATP + L-Lysine + tRNA(Lys) → Diphosphate + AMP + L-Lysine-tRNA (Lys)  (cytoplasm)
   Genes: PAS_chr3_0949

1144. r_PAS_c034_0025_peptide_translation
   1182 H2O + 591 ATP + 591 GTP + 24 L-Tyrosyl-tRNA(Tyr) + 8 L-Alanyl-tRNA(Ala) + 10 L-Arginyl-tRNA(Arg) + 13 L-Asparaginyl-tRNA(Asn) + 2 L-Cysteinyl-tRNA(Cys) + 6 L-Glutaminyl-tRNA(Gln) + 20 Glycyl-tRNA(Gly) + 7 L-Histidyl-tRNA(His) + 25 L-Isoleucyl-tRNA(Ile) + 33 L-Leucyl-tRNA(Leu) + 15 L-Lysine-tRNA (Lys) + 9 L-Methionyl-tRNA (Met) + 26 L-Phenylalanyl-tRNA(Phe) + 9 L-Prolyl-tRNA(Pro) + 16 L-Seryl-tRNA(Ser) + 20 L-Threonyl-tRNA(Thr) + 10 L-Tryptophanyl-tRNA(Trp) + 16 L-Valyl-tRNA(Val) + 9 L-Aspartyl-tRNA(Asp) + 17 L-Glutamyl-tRNA(Glu) → 1182 H+ + 1182 Phosphate + 591 ADP + 591 GDP + 24 tRNA(Tyr) + 8 tRNA(Ala) + 10 tRNA(Arg) + 13 tRNA(Asn) + 2 tRNA(Cys) + 6 tRNA(Gln) + 20 tRNA(Gly) + 7 tRNA(His) + 25 tRNA(Ile) + 33 tRNA(Leu) + 15 tRNA(Lys) + 9 tRNA(Met) + 26 tRNA(Phe) + 9 tRNA(Pro) + 16 tRNA(Ser) + 20 tRNA(Thr) + 10 tRNA(Trp) + 16 tRNA(Val) + 9 tRNA(Asp) + 17 tRNA (Glu) + PAS_c034_0025_peptide  (cytoplasm)

1145. PAS_c034_0025_Post_translation_PSTA_sec_RAC_complex
   PAS_c034_0025_peptide → PAS_c034_0025_translocate_1  (cytoplasm)

1146. PAS_c034_0025_Post_translation_PSTA_sec_Ssa1_Ydj1_Snl1_complex
   H2O + ATP + PAS_c034_0025_translocate_1 → H+ + Phosphate + ADP + PAS_c034_0025_translocate_2  (cytoplasm)

1147. PAS_c034_0025_Post_translation_PSTA_sec_SEC61SEC63C_complex
   PAS_c034_0025_translocate_2 → PAS_c034_0025_translocate_3  (cytoplasm)

1148. Phenylalanyl-tRNA synthetase (PHETRS_no_1_fwd)
   ATP + L-Phenylalanine + tRNA(Phe) → Diphosphate + AMP + L-Phenylalanyl-tRNA(Phe)  (cytoplasm)
   Genes: PAS_chr3_0144 and PAS_chr4_0276

1149. r_PAS_c034_0037_peptide_translation
   1674 H2O + 837 ATP + 837 GTP + 19 L-Tyrosyl-tRNA(Tyr) + 26 L-Alanyl-tRNA(Ala) + 17 L-Arginyl-tRNA(Arg) + 20 L-Asparaginyl-tRNA(Asn) + 6 L-Cysteinyl-tRNA(Cys) + 14 L-Glutaminyl-tRNA(Gln) + 16 Glycyl-tRNA(Gly) + 9 L-Histidyl-tRNA(His) + 37 L-Isoleucyl-tRNA(Ile) + 57 L-Leucyl-tRNA(Leu) + 16 L-Lysine-tRNA (Lys) + 7 L-Methionyl-tRNA (Met) + 32 L-Phenylalanyl-tRNA(Phe) + 16 L-Prolyl-tRNA(Pro) + 36 L-Seryl-tRNA(Ser) + 18 L-Threonyl-tRNA(Thr) + 10 L-Tryptophanyl-tRNA(Trp) + 32 L-Valyl-tRNA(Val) + 17 L-Aspartyl-tRNA(Asp) + 13 L-Glutamyl-tRNA(Glu) → 1674 H+ + 1674 Phosphate + 837 ADP + 837 GDP + 19 tRNA(Tyr) + 26 tRNA(Ala) + 17 tRNA(Arg) + 20 tRNA(Asn) + 6 tRNA(Cys) + 14 tRNA(Gln) + 16 tRNA(Gly) + 9 tRNA(His) + 37 tRNA(Ile) + 57 tRNA(Leu) + 16 tRNA(Lys) + 7 tRNA(Met) + 32 tRNA(Phe) + 16 tRNA(Pro) + 36 tRNA(Ser) + 18 tRNA(Thr) + 10 tRNA(Trp) + 32 tRNA(Val) + 17 tRNA(Asp) + 13 tRNA (Glu) + PAS_c034_0037_peptide  (cytoplasm)

1150. PAS_c034_0037_Post_translation_PSTA_sec_RAC_complex
   PAS_c034_0037_peptide → PAS_c034_0037_translocate_1  (cytoplasm)

1151. PAS_c034_0037_Post_translation_PSTA_sec_Ssa1_Ydj1_Snl1_complex
   H2O + ATP + PAS_c034_0037_translocate_1 → H+ + Phosphate + ADP + PAS_c034_0037_translocate_2  (cytoplasm)

1152. PAS_c034_0037_Post_translation_PSTA_sec_SEC61SEC63C_complex
   PAS_c034_0037_translocate_2 → PAS_c034_0037_translocate_3  (cytoplasm)

1153. Prolyl-tRNA synthetase (PROTRS_no_2_fwd)
   ATP + L-Proline + tRNA(Pro) → Diphosphate + AMP + L-Prolyl-tRNA(Pro)  (cytoplasm)
   Genes: PAS_chr1-1_0391

1154. r_PAS_c121_0002_peptide_translation
   1878 H2O + 939 ATP + 939 GTP + 17 L-Tyrosyl-tRNA(Tyr) + 28 L-Alanyl-tRNA(Ala) + 28 L-Arginyl-tRNA(Arg) + 17 L-Asparaginyl-tRNA(Asn) + 9 L-Cysteinyl-tRNA(Cys) + 12 L-Glutaminyl-tRNA(Gln) + 21 Glycyl-tRNA(Gly) + 10 L-Histidyl-tRNA(His) + 38 L-Isoleucyl-tRNA(Ile) + 46 L-Leucyl-tRNA(Leu) + 28 L-Lysine-tRNA (Lys) + 8 L-Methionyl-tRNA (Met) + 32 L-Phenylalanyl-tRNA(Phe) + 19 L-Prolyl-tRNA(Pro) + 34 L-Seryl-tRNA(Ser) + 22 L-Threonyl-tRNA(Thr) + 2 L-Tryptophanyl-tRNA(Trp) + 34 L-Valyl-tRNA(Val) + 29 L-Aspartyl-tRNA(Asp) + 35 L-Glutamyl-tRNA(Glu) → 1878 H+ + 1878 Phosphate + 939 ADP + 939 GDP + 17 tRNA(Tyr) + 28 tRNA(Ala) + 28 tRNA(Arg) + 17 tRNA(Asn) + 9 tRNA(Cys) + 12 tRNA(Gln) + 21 tRNA(Gly) + 10 tRNA(His) + 38 tRNA(Ile) + 46 tRNA(Leu) + 28 tRNA(Lys) + 8 tRNA(Met) + 32 tRNA(Phe) + 19 tRNA(Pro) + 34 tRNA(Ser) + 22 tRNA(Thr) + 2 tRNA(Trp) + 34 tRNA(Val) + 29 tRNA(Asp) + 35 tRNA (Glu) + PAS_c121_0002_peptide  (cytoplasm)

1155. PAS_c121_0002_Post_translation_PSTA_sec_RAC_complex
   PAS_c121_0002_peptide → PAS_c121_0002_translocate_1  (cytoplasm)

1156. PAS_c121_0002_Post_translation_PSTA_sec_Ssa1_Ydj1_Snl1_complex
   H2O + ATP + PAS_c121_0002_translocate_1 → H+ + Phosphate + ADP + PAS_c121_0002_translocate_2  (cytoplasm)

1157. PAS_c121_0002_Post_translation_PSTA_sec_SEC61SEC63C_complex
   PAS_c121_0002_translocate_2 → PAS_c121_0002_translocate_3  (cytoplasm)

1158. Seryl-tRNA synthetase (SERTRS_no_1_fwd)
   ATP + L-Serine + tRNA(Ser) → Diphosphate + AMP + L-Seryl-tRNA(Ser)  (cytoplasm)
   Genes: PAS_chr1-4_0104

1159. r_PAS_c121_0009_peptide_translation
   3210 H2O + 1605 ATP + 1605 GTP + 45 L-Tyrosyl-tRNA(Tyr) + 37 L-Alanyl-tRNA(Ala) + 39 L-Arginyl-tRNA(Arg) + 48 L-Asparaginyl-tRNA(Asn) + 7 L-Cysteinyl-tRNA(Cys) + 24 L-Glutaminyl-tRNA(Gln) + 30 Glycyl-tRNA(Gly) + 30 L-Histidyl-tRNA(His) + 44 L-Isoleucyl-tRNA(Ile) + 69 L-Leucyl-tRNA(Leu) + 60 L-Lysine-tRNA (Lys) + 16 L-Methionyl-tRNA (Met) + 38 L-Phenylalanyl-tRNA(Phe) + 47 L-Prolyl-tRNA(Pro) + 67 L-Seryl-tRNA(Ser) + 45 L-Threonyl-tRNA(Thr) + 9 L-Tryptophanyl-tRNA(Trp) + 35 L-Valyl-tRNA(Val) + 60 L-Aspartyl-tRNA(Asp) + 52 L-Glutamyl-tRNA(Glu) → 3210 H+ + 3210 Phosphate + 1605 ADP + 1605 GDP + 45 tRNA(Tyr) + 37 tRNA(Ala) + 39 tRNA(Arg) + 48 tRNA(Asn) + 7 tRNA(Cys) + 24 tRNA(Gln) + 30 tRNA(Gly) + 30 tRNA(His) + 44 tRNA(Ile) + 69 tRNA(Leu) + 60 tRNA(Lys) + 16 tRNA(Met) + 38 tRNA(Phe) + 47 tRNA(Pro) + 67 tRNA(Ser) + 45 tRNA(Thr) + 9 tRNA(Trp) + 35 tRNA(Val) + 60 tRNA(Asp) + 52 tRNA (Glu) + PAS_c121_0009_peptide  (cytoplasm)

1160. PAS_c121_0009 folding into c (PAS_c121_0009_folding_c)
   PAS_c121_0009_peptide → PAS_c121_0009_folding  (cytoplasm)

1161. AMPN_no_1_fwd_complex_formation
   PAS_c121_0009_folding → AMPN_no_1_fwd_complex  (cytoplasm)

1162. AMPDA_no_1_fwd_complex_formation
   PAS_c121_0009_folding → AMPDA_no_1_fwd_complex  (cytoplasm)

1163. PAS_c121_0009 Misfolding (PAS_c121_0009_misfold_c)
   PAS_c121_0009_folding → PAS_c121_0009_misfolding  (cytoplasm)

1164. PAS_c121_0009 Misfolding (PAS_c121_0009_degradation_misfolding_c)
   PAS_c121_0009_misfolding → PAS_c121_0009_subunit  (cytoplasm)

1165. r_PAS_c121_0009_subunit_degradation
   1041 H2O + 1041 ATP + PAS_c121_0009_subunit → 1041 H+ + 1041 Phosphate + 24 L-Glutamine + 52 L-Glutamate + 1041 ADP + 16 L-Methionine + 67 L-Serine + 37 L-Alanine + 60 L-Aspartate + 30 Glycine + 48 L-Asparagine + 39 L-Arginine + 9 L-Tryptophan + 38 L-Phenylalanine + 60 L-Lysine + 45 L-Tyrosine + 45 L-Threonine + 7 L-Cysteine + 69 L-Leucine + 30 L-Histidine + 35 L-Valine + 47 L-Proline + 44 L-Isoleucine  (cytoplasm)

1166. tryptophan synthase (indole) (TRPS2_no_2_fwd)
   L-Serine + Indole → H2O + L-Tryptophan  (cytoplasm)
   Genes: PAS_chr2-1_0679

1167. Tryptophanyl-tRNA synthetase (TRPTRS_no_1_fwd)
   ATP + L-Tryptophan + tRNA(Trp) → Diphosphate + AMP + L-Tryptophanyl-tRNA(Trp)  (cytoplasm)
   Genes: PAS_chr3_0165

1168. r_PAS_c131_0017_peptide_translation
   1898 H2O + 949 ATP + 949 GTP + 21 L-Tyrosyl-tRNA(Tyr) + 24 L-Alanyl-tRNA(Ala) + 19 L-Arginyl-tRNA(Arg) + 22 L-Asparaginyl-tRNA(Asn) + 6 L-Cysteinyl-tRNA(Cys) + 22 L-Glutaminyl-tRNA(Gln) + 36 Glycyl-tRNA(Gly) + 15 L-Histidyl-tRNA(His) + 34 L-Isoleucyl-tRNA(Ile) + 44 L-Leucyl-tRNA(Leu) + 25 L-Lysine-tRNA (Lys) + 10 L-Methionyl-tRNA (Met) + 25 L-Phenylalanyl-tRNA(Phe) + 19 L-Prolyl-tRNA(Pro) + 32 L-Seryl-tRNA(Ser) + 18 L-Threonyl-tRNA(Thr) + 8 L-Tryptophanyl-tRNA(Trp) + 40 L-Valyl-tRNA(Val) + 18 L-Aspartyl-tRNA(Asp) + 36 L-Glutamyl-tRNA(Glu) → 1898 H+ + 1898 Phosphate + 949 ADP + 949 GDP + 21 tRNA(Tyr) + 24 tRNA(Ala) + 19 tRNA(Arg) + 22 tRNA(Asn) + 6 tRNA(Cys) + 22 tRNA(Gln) + 36 tRNA(Gly) + 15 tRNA(His) + 34 tRNA(Ile) + 44 tRNA(Leu) + 25 tRNA(Lys) + 10 tRNA(Met) + 25 tRNA(Phe) + 19 tRNA(Pro) + 32 tRNA(Ser) + 18 tRNA(Thr) + 8 tRNA(Trp) + 40 tRNA(Val) + 18 tRNA(Asp) + 36 tRNA (Glu) + PAS_c131_0017_peptide  (cytoplasm)

1169. PAS_c131_0017 folding into c (PAS_c131_0017_folding_c)
   PAS_c131_0017_peptide → PAS_c131_0017_folding  (cytoplasm)

1170. TRE6PP_no_1_fwd_complex_formation
   PAS_c131_0017_folding + PAS_chr1-3_0054_folding + PAS_chr2-1_0739_folding → TRE6PP_no_1_fwd_complex  (cytoplasm)

1171. TRE6PS_no_1_fwd_complex_formation
   PAS_c131_0017_folding + PAS_chr1-3_0054_folding + PAS_chr2-1_0739_folding → TRE6PS_no_1_fwd_complex  (cytoplasm)